Organism: Saccharomyces cerevisiae
Category: Metabolite Pathway / Metabolic

Summary:
The biosynthesis of cardiolipin (CL) begins in the endoplasmic reticulum. Glycerone phosphate interacts with an NADPH resulting in the release of NADP and glycerol 3-phosphate. Glycerol 3-phosphate reacts with glycerol-3-phosphate O-acyltransferase resulting in the release of 1-acyl-sn-glycerol 3-phosphate (lysophosphatidic acid or LysoPA). The resulting compound reacts with an acyl-CoA via lysophosphatidate acyltransferase, resulting in the release of a phosphatidic acid (PA or 1,2-diacyl-sn-glycerol 3-phosphate). Phosphatidic acid is transported to the mitochondrial outer membrane. Once in, it gets transported into the mitochondrial inner membrane. The phosphatidic acid reacts with cytidine triphosphate through a phosphatidate cytidyltransferase resulting in the release of a CDP-diacylglycerol (CDP-DG). The resulting compound reacts with a glycerol 3-phosphate through a CDP-diacylglycerol-glycerol-3-phosphate 3-phosphatidyltransferase resulting in the release of cytidine monophosphate and phosphatidylglycerophosphate (PGP). PGP reacts with phosphatidylglycerophosphatase GEP4 resulting in the release of phosphatidylglycerol (PG). PG reacts with a CDP-DG through a cardiolipin synthase resulting in the release of CL and cytidine monophosphate. Cardiolipin remodelling begins with the removal of an acyl chain to form 1-monolysocardiolipin (1-MLCL) via the lipase Cld1p. This is followed by the enzyme Taz1p transferring an acyl chain from a phospholipid (e.g. phosphatidylcholine) to reform cardiolipin.

Reactions:
1. Hydrogen Ion + Glycerone phosphate + NADPH => NADP + Glycerol 3-phosphate
2. (2E)-Hexadecenoyl-CoA + Glycerol 3-phosphate => Coenzyme A + 1-palmitoylglycerol 3-phosphate; enzyme: Glycerol-3-phosphate O-acyltransferase (GPT2, SCT1)
3. Palmityl-CoA + 1-palmitoylglycerol 3-phosphate => Coenzyme A + PA(10:0/15:1(9Z)); enzyme: oleoyl-CoA: lysophosphatidate acyltransferase (LOA1, ALE1, TGL4, SLC1, TGL5)
4. Transport: PA(10:0/15:1(9Z)) [Endoplasmic Reticulum] => PA(10:0/15:1(9Z)) [Mitochondrial Outer Membrane]; transporter: ERMES COMPLEX (MMM1, MDM12, MDM10, MDM34)
5. Transport: PA(10:0/15:1(9Z)) [Mitochondrial Outer Membrane] => PA(10:0/15:1(9Z)) [Inner Membrane]; transporter: Ups1/Mdm35p heterodimer (UPS1, MDM35)
6. Cytidine triphosphate + PA(10:0/15:1(9Z)) + Hydrogen Ion => Pyrophosphate + CDP-DG(10:0/15:1(9Z)); enzyme: Phosphatidate cytidylyltransferase (CDS1, TAM41); EC 2.7.7.41
7. Glycerol 3-phosphate + CDP-DG(10:0/15:1(9Z)) => Cytidine monophosphate + PGP(16:0/16:0) + Hydrogen Ion; enzyme: CDP-diacylglycerol--glycerol-3-phosphate 3-phosphatidyltransferase (PGS1); EC 2.7.8.5
8. Water + PGP(16:0/16:0) => PG(16:0/16:0) + Phosphate; enzyme: Phosphatidylglycerophosphatase GEP4, mitochondrial (GEP4); EC 3.1.3.27
9. PG(16:0/16:0) + CDP-DG(20:0/27:0) => Cytidine monophosphate + CL(10:0/15:1(9Z)/20:0/27:0) + Hydrogen Ion; enzyme: Cardiolipin synthase (CMP-forming) (CRD1); EC 2.7.8.41
10. CL(10:0/15:1(9Z)/20:0/27:0) => CL(10:0/15:1(9Z)/20:0/27:0) (the change is not specified)
11. CL(10:0/15:1(9Z)/20:0/27:0) => 1-MLCL(0:0/10:0/15:1(9Z)/20:0); enzyme: lipase Cldp1 (CENPK1137D_3078)
12. 1-MLCL(0:0/10:0/15:1(9Z)/20:0) => 2-MLCL(10:0/15:1(9Z)/20:0/0:0)
13. 2-MLCL(10:0/15:1(9Z)/20:0/0:0) => 2-MLCL(10:0/15:1(9Z)/20:0/0:0) (the change is not specified)
14. 2-MLCL(10:0/15:1(9Z)/20:0/0:0) => CL(10:0/15:1(9Z)/20:0/27:0); enzyme: transacylase Taz1p (CENPK1137D_1833)

Proteins:
Glycerol-3-phosphate O-acyltransferase 2 (GPT2, P36148); Glycerol-3-phosphate O-acyltransferase 1 (SCT1, P32784); acyl-CoA:lyso-phospholipid acyltransferase (ALE1, Q08548); Probable 1-acyl-sn-glycerol-3-phosphate acyltransferase (SLC1, P33333); Lipase 4 (TGL4, P36165); Lysophosphatidic acid:oleoyl-CoA acyltransferase 1 (LOA1, Q06508); Lipase 5 (TGL5, Q12043); CDP-diacylglycerol--glycerol-3-phosphate 3-phosphatidyltransferase (PGS1, P25578); Phosphatidate cytidylyltransferase, mitochondrial (TAM41, P53230); Phosphatidylglycerophosphatase GEP4, mitochondrial (GEP4, P38812); Protein UPS1, mitochondrial (UPS1, Q05776); Mitochondrial distribution and morphology protein 34 (MDM34, P53083); Phosphatidate cytidylyltransferase (CDS1, P38221); Mitochondrial distribution and morphology protein 35 (MDM35, O60200); Maintenance of mitochondrial morphology protein 1 (MMM1, P41800); Mitochondrial distribution and morphology protein 10 (MDM10, P18409); Mitochondrial distribution and morphology protein 12 (MDM12, Q92328); Cardiolipin synthase (CMP-forming) (CRD1, Q07560); lipase Cldp1 (CENPK1137D_3078, N1P9W4); transacylase Taz1p (CENPK1137D_1833, N1NWI7)

Metabolites:
(2E)-Hexadecenoyl-CoA; 1-MLCL(0:0/10:0/15:1(9Z)/20:0); 1-palmitoylglycerol 3-phosphate; 2-MLCL(10:0/15:1(9Z)/20:0/0:0); CDP-DG(10:0/15:1(9Z)); CDP-DG(20:0/27:0); CL(10:0/15:1(9Z)/20:0/27:0); Coenzyme A; Cytidine monophosphate; Cytidine triphosphate; Glycerol 3-phosphate; Glycerone phosphate; Hydrogen Ion; NADP; NADPH; PA(10:0/15:1(9Z)); PG(16:0/16:0); PGP(16:0/16:0); Palmityl-CoA; Phosphate; Pyrophosphate; Water

References:
PMID 8196651, PMID 7961476, PMID 15210723, PMID 7476212, PMID 8789261, PMID 9169874, PMID 11544256, PMID 8196765, PMID 24374639, PMID 7608137, PMID 1332308, PMID 8972579, PMID 8203164

Pathway: Cardiolipin Biosynthesis CL(10:0/15:1(9Z)/20:0/27:0) (SMP0004325, PW005123)